One subsystem of 1234380.3 (emmamglass/Bacterial_Pathogens_GENRE_Database), a genome-scale metabolic model of Cutibacterium acnes C1: 3 reactions and 5 genes.
The model file names no subsystems; reactions are grouped by the subsystem or pathway that their identifiers have in BiGG, VMH, KEGG or MetaCyc, so a group may be only a fragment of its pathway.
Gene identifiers with a prefix, such as paw:PAZ_c04590, appear to be sequence matches in KEGG and can belong to other species.

reaction | equation | compartment | EC | gene rule | PMID
rxn07486 | L-Ascorbate + Protein N-pros-phosphohistidine <-> L-Ascorbate 6-phosphate + Protein histidine | cytosol | 2.7.1.69 | paw:PAZ_c04590 or pak:HMPREF0675_3483 or ocn:CUC15_17000 | -
L-ascorbate 6-phosphate lactonase | H2O + L-Ascorbate 6-phosphate <-> 3-keto-L-gulonate-6-phosphate | cytosol | 3.1.1.- | hra:EI982_08170 | -
D-Glucuronolactone:NAD+ oxidoreductase | Glucurone + 2 H2O + NAD <-> D-Glucarate + NADH + 3 H+ | cytosol | 1.2.1.3 | sld:T261_0279 | -

Genes: paw:PAZ_c04590, pak:HMPREF0675_3483, ocn:CUC15_17000, sld:T261_0279, hra:EI982_08170

Subsystem: Ascorbate and aldarate metabolism